AGORA 1.03 Streptococcus dysgalactiae subsp. dysgalactiae ATCC 27957: Histidine metabolism
Organism: Streptococcus dysgalactiae subsp. dysgalactiae ATCC 27957
5 reactions and 6 genes.

reaction | equation | compartment | EC | gene rule | PMID
HISD: Histidase | L-histidine => Ammonium + Urocanate | cytosol | - | g.2862.peg.1483 | -
URCN: Urocanase | H2O + Urocanate => 4-Imidazolone-5-propanoate | cytosol | 4.2.1.49 | g.2862.peg.1212 | -
IZPN: Imidazolonepropionase | 4-Imidazolone-5-propanoate + H2O => N-Formimidoyl-L-glutamate + H+ | cytosol | 3.5.2, 3.5.2.7 | g.2862.peg.1622 | -
FGLU: formimidoylglutamase | N-Formimidoyl-L-glutamate + H2O + H+ => Formamide + L-glutamate(1-) | cytosol | 3.5.3.8 | g.2862.peg.1328 or g.2862.peg.1754 | -
HISDC: Histidine Decarboxylase | H+ + L-histidine => CO2 + histamium | cytosol | 4.1.1.22, 4.1.1.28 | g.2862.peg.1027 | -